Phenylalanine metabolism in Neisseria meningitidis serogroup C (strain 053442)
Subsystem of Path2Models BMID000000141969, a genome-scale metabolic model of Neisseria meningitidis serogroup C (strain 053442). It holds 7 reactions and 10 genes.
The model assigns no subsystems; reactions are grouped by the KEGG pathway of their KEGG reaction, so a group may be only a fragment of its pathway. Arrows are two-way because the pipeline did not curate directions.

1. L-Phenylalanine:2-oxoglutarate aminotransferase (MNXR32168_i), EC 2.6.1.1, 2.6.1.24, 2.6.1.42, 2.6.1.5, 2.6.1.57, 2.6.1.58, 2.6.1.60, 2.6.1.7, 2.6.1.9
   2-oxoglutarate + L-phenylalanine <=> keto-phenylpyruvate + L-glutamate  (intracellular)
   Genes: NMCC_1591 or NMCC_1486 or NMCC_0481 or MetaCyc_GJ7Z_479_MONOMER or MetaCyc_GJ7Z_1588_MONOMER

2. D-phenylalanine:acceptor oxidoreductase (deaminating) (MNXR59246_i), EC 1.4.99.1
   H2O + D-phenylalanine zwitterion + an oxidized electron acceptor <=> NH4(+) + keto-phenylpyruvate + AH2  (intracellular)
   Genes: NMCC_1976

3. L-phenylalanine:NAD+ oxidoreductase (deaminating) (MNXR7121_i), EC 1.4.1.20, 1.4.1.9
   H2O + NAD(+) + L-phenylalanine <=> H(+) + NADH(2-) + NH4(+) + keto-phenylpyruvate  (intracellular)
   Genes: NMCC_0481 or NMCC_1486 or NMCC_1591

4. Phenylethylalcohol:NAD+ oxidoreductase (MNXR15084_i), EC 1.1.1.1, 1.1.1.90
   H(+) + NADH(2-) + phenylacetaldehyde <=> 2-phenylethanol + NAD(+)  (intracellular)
   Genes: MetaCyc_GJ7Z_486_MONOMER or MetaCyc_GJ7Z_1215_MONOMER

5. acetaldehyde:NAD+ oxidoreductase (CoA-acetylating) (MNXR353_i), EC 1.2.1.10
   H(+) + NADH(2-) + acetyl-CoA(4-) <=> CoA + acetaldehyde + NAD(+)  (intracellular)
   Genes: MetaCyc_GJ7Z_243_MONOMER or MetaCyc_GJ7Z_1262_MONOMER

6. L-Phenylalanine:oxygen oxidoreductase (deaminating) (MNXR10200_i), EC 1.4.3.2
   H2O + dioxygen + L-phenylalanine <=> NH4(+) + keto-phenylpyruvate + hydrogen peroxide  (intracellular)
   Genes: NMCC_0481 or NMCC_1486 or NMCC_1591

7. L-phenylalanine:pyruvate aminotransferase (MNXR8072_i), EC 2.6.1.58
   pyruvate + L-phenylalanine <=> keto-phenylpyruvate + L-alanine zwitterion  (intracellular)
   Genes: NMCC_0481 or NMCC_1486 or NMCC_1591

Genes: NMCC_1591, NMCC_1486, NMCC_0481, MetaCyc_GJ7Z_479_MONOMER, MetaCyc_GJ7Z_1588_MONOMER, NMCC_1976, MetaCyc_GJ7Z_486_MONOMER, MetaCyc_GJ7Z_1215_MONOMER, MetaCyc_GJ7Z_243_MONOMER, MetaCyc_GJ7Z_1262_MONOMER